One subsystem of AGORA2 Streptococcus pneumoniae CDC3059 06, a genome-scale metabolic model of Streptococcus pneumoniae CDC3059 06, version 2.01: 22 reactions and 15 genes.

1. Carbamoyl-Phosphate Synthase (Glutamine-Hydrolysing), EC 6.3.5.5
   2 ATP + L-glutamine + H2O + Bicarbonate => 2 ADP + Carbamoyl phosphate + L-glutamate + 2 H+ + phosphate  (cytosol)
   Genes: 453365.4.584_1.peg or 453365.4.585_4.peg

2. aspartate carbamoyltransferase, EC 2.1.3.2
   L-aspartate + Carbamoyl phosphate => N-Carbamoyl-L-aspartate + H+ + phosphate  (cytosol)
   Genes: 453365.4.586_5.peg

3. Dihydroorotase, EC 3.5.2.3
   (S)-dihydroorotate + H2O <=> N-Carbamoyl-L-aspartate + H+  (cytosol)
   Genes: 453365.4.480_6.peg

4. CTP Synthase (Glutamine), EC 6.3.4.2
   ATP + L-glutamine + H2O + UTP => ADP + CTP + L-glutamate + 2 H+ + phosphate  (cytosol)
   Genes: 453365.4.31_19.peg

5. Fumarate dependent DHORD, EC 1.3.98.1
   (S)-dihydroorotate + Fumarate => Orotate + Succinate  (cytosol)
   Genes: 453365.4.291_9.peg

6. Orotidine-5-phosphate pyrophosphate phosphoribosyltransferase, EC 2.4.2.10
   Orotate + 5-Phospho-alpha-D-ribose 1-diphosphate => Orotidine 5-phosphate + Diphosphate  (cytosol)
   Genes: 453365.4.228_13.peg

7. Orotidine-5-Phosphate Decarboxylase, EC 4.1.1.23
   H+ + Orotidine 5-phosphate => CO2 + UMP  (cytosol)
   Genes: 453365.4.227_14.peg

8. Uridine Kinase (ATP:Uridine), EC 2.7.1.213, 2.7.1.48
   ATP + Uridine => ADP + H+ + UMP  (cytosol)
   Genes: SP305906_RS06555

9. cytidine kinase (dCTP:Cytidine), EC 2.7.1.48
   Cytidine + dCTP => CMP + dCDP + H+  (cytosol)
   Genes: SP305906_RS06555

10. cytidine kinase (dUTP:Cytidine), EC 2.7.1.48
   Cytidine + dUTP => CMP + dUDP + H+  (cytosol)
   Genes: SP305906_RS06555

11. cytidine kinase (dATP:Cytidine), EC 2.7.1.48
   Cytidine + dATP => CMP + dADP + H+  (cytosol)
   Genes: SP305906_RS06555

12. cytidine kinase (dGTP:Cytidine), EC 2.7.1.48
   Cytidine + dGTP => CMP + dGDP + H+  (cytosol)
   Genes: SP305906_RS06555

13. cytidine kinase (dTTP:Cytidine), EC 2.7.1.48
   Cytidine + dTTP => CMP + dTDP + H+  (cytosol)
   Genes: SP305906_RS06555

14. uridine kinase (GTP:Uridine), EC 2.7.1.48
   GTP + Uridine => GDP + H+ + UMP  (cytosol)
   Genes: SP305906_RS06555

15. uridine kinase (ITP:Uridine), EC 2.7.1.48
   ITP(3-) + Uridine => H+ + IDP(3-) + UMP  (cytosol)
   Genes: SP305906_RS06555

16. uridine kinase (UTP:Uridine), EC 2.7.1.48
   Uridine + UTP => H+ + UDP + UMP  (cytosol)
   Genes: SP305906_RS06555

17. uridine kinase (dCTP:Uridine), EC 2.7.1.48
   dCTP + Uridine => dCDP + H+ + UMP  (cytosol)
   Genes: SP305906_RS06555

18. uridine kinase (dUTP:Uridine), EC 2.7.1.48
   dUTP + Uridine => dUDP + H+ + UMP  (cytosol)
   Genes: SP305906_RS06555

19. uridine kinase (dATP:Uridine), EC 2.7.1.48
   dATP + Uridine => dADP + H+ + UMP  (cytosol)
   Genes: SP305906_RS06555

20. uridine kinase (dGTP:Uridine), EC 2.7.1.48
   dGTP + Uridine => dGDP + H+ + UMP  (cytosol)
   Genes: SP305906_RS06555

21. uridine kinase (dTTP:Uridine), EC 2.7.1.48
   dTTP + Uridine => dTDP + H+ + UMP  (cytosol)
   Genes: SP305906_RS06555

22. yUMP synthetase, EC 4.2.1.70
   alpha-D-Ribose 5-phosphate + uracil <=> H2O + Pseudouridine 5-phosphate  (cytosol)
   Genes: (SP305906_RS08150 and SP305906_RS06565) or (unknown gene and SP305906_RS11370 and (SP305906_RS10155 or SP305906_RS05285) and unknown gene and SP305906_RS11975 and unknown gene)

Genes: 453365.4.586_5.peg, 453365.4.584_1.peg, 453365.4.585_4.peg, 453365.4.31_19.peg, 453365.4.291_9.peg, 453365.4.480_6.peg, 453365.4.227_14.peg, 453365.4.228_13.peg, SP305906_RS06555, SP305906_RS08150, SP305906_RS06565, SP305906_RS11370, SP305906_RS10155, SP305906_RS05285, SP305906_RS11975

Subsystem: Pyrimidine synthesis